One subsystem of Path2Models BMID000000140885, a genome-scale metabolic model of Vibrio cholerae serotype O1 (strain ATCC 39315 / El Tor Inaba N16961): 7 reactions and 7 genes.
The model assigns no subsystems; reactions are grouped by the KEGG pathway of their KEGG reaction, so a group may be only a fragment of its pathway. Arrows are two-way because the pipeline did not curate directions.

1. 4-aminobutanal:NAD+ 1-oxidoreductase, EC 1.2.1.-, 1.2.1.19, 1.2.1.3
   H2O + 4-ammoniobutanal + NAD(+) <-> 2 H(+) + NADH(2-) + 4-aminobutanoate  (intracellular)
   Genes: VC0819 or VC1819

2. 3-aminopropanal:NAD+ oxidoreductase, EC 1.2.1.-, 1.2.1.19, 1.2.1.3, 1.2.1.5, 1.2.1.8
   H2O + 3-ammoniopropanal + NAD(+) <-> 2 H(+) + NADH(2-) + beta-alanine zwitterion  (intracellular)
   Genes: VC0819 or VC1819

3. beta-alanine:2-oxoglutarate aminotransferase, EC 2.6.1.19, 2.6.1.55
   3-oxopropanoate + L-glutamate <-> beta-alanine zwitterion + 2-oxoglutarate  (intracellular)
   Genes: VCA0605

4. (R)-Pantoate:beta-alanine ligase (AMP-forming), EC 6.3.2.1
   H(+) + diphosphate(3-) + AMP + (R)-pantothenate <-> beta-alanine zwitterion + ATP + (R)-pantoate  (intracellular)
   Genes: VC0591

5. L-aspartate 1-carboxy-lyase (beta-alanine-forming), EC 4.1.1.11, 4.1.1.15
   H(+) + L-aspartate(1-) <-> CO(2) + beta-alanine zwitterion  (intracellular)
   Genes: VC1149

6. L-Alanine:3-oxopropanoate aminotransferase, EC 2.6.1.18
   3-oxopropanoate + L-alanine zwitterion <-> beta-alanine zwitterion + pyruvate  (intracellular)
   Genes: VCA0605

7. 3-Hydroxypropionyl-CoA hydro-lyase, EC 4.2.1.116, 4.2.1.17
   H2O + acryloyl-CoA(4-) <-> 3-hydroxypropanoyl-CoA(4-)  (intracellular)
   Genes: VC1047 or VC2758

Genes: VC0819, VC1819, VC1047, VC2758, VCA0605, VC0591, VC1149

Subsystem: beta-Alanine metabolism